AGORA2 Erysipelotrichaceae bacterium 5 2 54FAA: Folate metabolism
Organism: Erysipelotrichaceae bacterium 5 2 54FAA
11 reactions and 8 genes.

- meso-2,6-Diaminoheptanedioate + H2O + NADP+ <-> H+ + L-2-Amino-6-oxopimelate + NADPH + Ammonium in the cytosol. Meso-diaminopimelate D-dehydrogenase (EC 1.4.1.16), encoded by 552396.3.peg.2410.
- ATP + Dihydropteroate + L-glutamate -> ADP + 7,8-Dihydrofolate + H+ + phosphate in the cytosol. dihydrofolate synthase (EC 6.3.2.12), encoded by 552396.3.peg.135.
- 7,8-Dihydrofolate + NADP+ <-> Folate + NADPH in the cytosol. dihydrofolate reductase (EC 1.5.1.3), encoded by 552396.3.peg.709 or 552396.3.peg.852.
- 7,8-Dihydrofolate + H+ + NADPH <-> NADP+ + 5,6,7,8-Tetrahydrofolate in the cytosol. Dihydrofolate Reductase (EC 1.5.1.3), encoded by 552396.3.peg.709 or 552396.3.peg.852.
- ATP + L-glutamate + 5,6,7,8-Tetrahydrofolate -> ADP + H+ + phosphate + Tetrahydrofolyl-[Glu](2) in the cytosol. TetrahydrofolateL-glutamate gamma-ligase (ADP-forming) (EC 6.3.2.17), encoded by 552396.3.peg.135.
- ATP + Formate + 5,6,7,8-Tetrahydrofolate -> 10-Formyltetrahydrofolate + ADP + phosphate in the cytosol. Formate-Tetrahydrofolate Ligase (EC 6.3.2.17), encoded by 552396.3.peg.81.
- 10-Formyltetrahydrofolate + ATP + 4 L-glutamate -> 10-formyltetrahydrofolate-[Glu](5) + ADP + 3 H2O + H+ + phosphate in the cytosol. Folylpolyglutamate Synthetase (10Fthf) (EC 6.3.2.17), encoded by 552396.3.peg.135.
- H2O + 5,10-Methenyltetrahydrofolate <-> 10-Formyltetrahydrofolate + H+ in the cytosol. Methenyltetrahydrofolate Cyclohydrolase (EC 3.5.4.9), encoded by 552396.3.peg.64 or 552396.3.peg.81.
- 5-formyltetrahydrofolate(2-) + ATP -> ADP + 5,10-Methenyltetrahydrofolate + phosphate in the cytosol. 5-Formethyltetrahydrofolate Cyclo-Ligase (EC 6.3.3.2), encoded by 552396.3.peg.1104.
- 5,10-Methylenetetrahydrofolate + NADP+ <-> 5,10-Methenyltetrahydrofolate + NADPH in the cytosol. Methylenetetrahydrofolate Dehydrogenase (NADP) (EC 1.5.1.5), encoded by 552396.3.peg.64.
- 5-Methyltetrahydrofolate + NADP+ <-> 2 H+ + 5,10-Methylenetetrahydrofolate + NADPH in the cytosol. methylenetetrahydrofolate reductase NADPH2 (EC 1.5.1.20), encoded by 552396.3.peg.2304.

Genes: 552396.3.peg.2410, 552396.3.peg.709, 552396.3.peg.852, 552396.3.peg.135, 552396.3.peg.1104, 552396.3.peg.81, 552396.3.peg.2304, 552396.3.peg.64